AGORA2 Shigella flexneri K 315: Ascorbate and aldarate metabolism
Organism: Shigella flexneri K 315
5 reactions and 3 genes.

reaction | equation | compartment | EC | gene rule | PMID
ASCBPL: L-ascorbate 6-phosphate lactonase | L-ascorbate-6-phosphate + H2O -> 3-keto-L-gulonate-6-phosphate + H+ | cytosol | 3.1.1.- | BE26_RS24425 | -
GLCRD: glucarate dehydratase | D-glucarate(2-) -> 5-Dehydro-4-deoxy-D-glucarate + H2O | cytosol | 4.2.1.40 | BE26_RS18435 | -
GLCRAL: 5-dehydro-4-deoxyglucarate aldolase | 5-Dehydro-4-deoxy-D-glucarate -> 2-Hydroxy-3-oxopropanoate + Pyruvate | cytosol | 4.1.2.20 | BE26_RS18810 | -
2DH3DGLCA: 2-dehydro-3-deoxyglucarate aldolase (EC 4.1.2.20) | 2-Hydroxy-3-oxopropanoate + Pyruvate <-> 2-Dehydro-3-deoxy-D-glucarate | cytosol | 4.1.2.20 | BE26_RS18810 | -
GLCRHL: D-glucarate hydro-lyase | D-glucarate(2-) -> 2-Dehydro-3-deoxy-D-glucarate + H2O | cytosol | 4.2.1.40 | BE26_RS18435 | -

Genes: BE26_RS18810, BE26_RS24425, BE26_RS18435